# Metabolic pathways - Pseudomonas fragi (part 5 of 9)
KEGG pathway pfz01100
Organism: Pseudomonas fragi (Prokaryotes > Bacteria > other Gammaproteobacteria > Pseudomonas)
Genes are placed on KEGG's reference pathway by orthology. The organism may not use every step.
Only part of this genome's gene assignments is listed here.

C5 isoprenoid biosynthesis, non-mevalonate pathway (module M00096, partly present)
Step 5: 2-Phospho-4-(cytidine 5'-diphospho)-2-C-methyl-D-erythritol <=> 2-C-Methyl-D-erythritol 2,4-cyclodiphosphate. 2-Phospho-4-(cytidine 5'-diphospho)-2-C-methyl-D-erythritol <=> 2-C-Methyl-D-erythritol 2,4-cyclodiphosphate + CMP (R05637, EC 4.6.1.12). Catalysed by 2-C-methyl-D-erythritol 2,4-cyclodiphosphate synthase: ispF (AV641_17815).
Step 6: 2-C-Methyl-D-erythritol 2,4-cyclodiphosphate <=> 1-Hydroxy-2-methyl-2-butenyl 4-diphosphate. 2-C-Methyl-D-erythritol 2,4-cyclodiphosphate + 2 Reduced ferredoxin <=> 1-Hydroxy-2-methyl-2-butenyl 4-diphosphate + H2O + 2 Oxidized ferredoxin (R08689, EC 1.17.7.1). Catalysed by (E)-4-hydroxy-3-methylbut-2-enyl-diphosphate synthase: AV641_04635. Alternatively: 1-Hydroxy-2-methyl-2-butenyl 4-diphosphate + H2O + Oxidized flavodoxin <=> 2-C-Methyl-D-erythritol 2,4-cyclodiphosphate + Reduced flavodoxin (R10859, EC 1.17.7.3). Catalysed by (E)-4-hydroxy-3-methylbut-2-enyl-diphosphate synthase: AV641_04635.
Step 7: 1-Hydroxy-2-methyl-2-butenyl 4-diphosphate <=> Isopentenyl diphosphate. 1-Hydroxy-2-methyl-2-butenyl 4-diphosphate + 2 Reduced ferredoxin + 2 H+ <=> Isopentenyl diphosphate + 2 Oxidized ferredoxin + H2O (R05884, EC 1.17.7.4). Catalysed by 4-hydroxy-3-methylbut-2-en-1-yl diphosphate reductase: ispH (AV641_03645).
Step 8: Isopentenyl diphosphate <=> Dimethylallyl diphosphate. Reaction R01123.

Glycolysis (Embden-Meyerhof pathway), glucose => pyruvate (module M00001, partly present)
Step 1: alpha-D-Glucose <=> alpha-D-Glucose 6-phosphate. Reaction R01786 (AV641_17490), as in step 1 of module M00549.
Step 2: alpha-D-Glucose 6-phosphate <=> D-Fructose 6-phosphate. Reaction R13199 (AV641_19490), as in step 9 of module M00004.
Step 3: D-Fructose 6-phosphate <=> D-Fructose 1,6-bisphosphate. Reaction R00756 or R05805.
Step 4: D-Fructose 1,6-bisphosphate <=> Glycerone phosphate + D-Glyceraldehyde 3-phosphate. Reaction R01068.
Step 5: Glycerone phosphate <=> D-Glyceraldehyde 3-phosphate. D-Glyceraldehyde 3-phosphate <=> Glycerone phosphate (R01015, EC 5.3.1.1). Catalysed by triosephosphate isomerase (TIM): AV641_19570.
Step 6: D-Glyceraldehyde 3-phosphate <=> 3-Phospho-D-glyceroyl phosphate. D-Glyceraldehyde 3-phosphate + Orthophosphate + NAD+ <=> 3-Phospho-D-glyceroyl phosphate + NADH + H+ (R01061, EC 1.2.1.12). Catalysed by glyceraldehyde 3-phosphate dehydrogenase (phosphorylating): AV641_07090, gapA (AV641_17500).
Step 7: 3-Phospho-D-glyceroyl phosphate <=> 3-Phospho-D-glycerate. Reaction R01512.
Step 8: 3-Phospho-D-glycerate <=> 2-Phospho-D-glycerate. 2-Phospho-D-glycerate <=> 3-Phospho-D-glycerate (R01518, EC 5.4.2.12). Catalysed by 2,3-bisphosphoglycerate-independent phosphoglycerate mutase: AV641_21620.
Step 9: 2-Phospho-D-glycerate <=> Phosphoenolpyruvate. 2-Phospho-D-glycerate <=> Phosphoenolpyruvate + H2O (R00658, EC 4.2.1.11). Catalysed by enolase 1/2/3: eno (AV641_17845).
Step 10: Phosphoenolpyruvate <=> Pyruvate. ATP + Pyruvate <=> ADP + Phosphoenolpyruvate (R00200, EC 2.7.1.40). Catalysed by pyruvate kinase: AV641_06325.

Thiamine biosynthesis, prokaryotes, AIR (+ DXP/glycine) => TMP/TPP (module M00895, partly present)
Step 1: Sulfur-carrier protein <=> Adenylyl-[sulfur-carrier protein]. Reaction R07459.
Step 2: Adenylyl-[sulfur-carrier protein] <=> Thiocarboxy-[sulfur-carrier protein]. [Enzyme]-S-sulfanylcysteine + Adenylyl-[sulfur-carrier protein] + Reduced acceptor <=> AMP + Thiocarboxy-[sulfur-carrier protein] + [Enzyme]-cysteine + Acceptor (R07461, EC 2.8.1.4). Catalysed by tRNA uracil 4-sulfurtransferase: AV641_21570.
Step 3: New starting compound: Glycine <=> Iminoglycine. Glycine + Oxygen <=> Iminoglycine + Hydrogen peroxide (R07463, EC 1.4.3.19). Catalysed by glycine oxidase: AV641_03675.
Step 4: 1-Deoxy-D-xylulose 5-phosphate + Iminoglycine + Thiocarboxy-[sulfur-carrier protein] <=> 2-[(2R,5Z)-2-Carboxy-4-methylthiazol-5(2H)-ylidene]ethyl phosphate. 1-Deoxy-D-xylulose 5-phosphate + Iminoglycine + Thiocarboxy-[sulfur-carrier protein] <=> 2-[(2R,5Z)-2-Carboxy-4-methylthiazol-5(2H)-ylidene]ethyl phosphate + Sulfur-carrier protein + 2 H2O (R10247, EC 2.8.1.10). Catalysed by thiazole synthase: AV641_01380.
Step 5: 2-[(2R,5Z)-2-Carboxy-4-methylthiazol-5(2H)-ylidene]ethyl phosphate <=> 2-(2-Carboxy-4-methylthiazol-5-yl)ethyl phosphate. Reaction R09977.
Step 6: New starting compound: Aminoimidazole ribotide <=> 4-Amino-2-methyl-5-(phosphooxymethyl)pyrimidine. Aminoimidazole ribotide + S-Adenosyl-L-methionine <=> 4-Amino-2-methyl-5-(phosphooxymethyl)pyrimidine + 5'-Deoxyadenosine + L-Methionine + Formate + CO (R03472, EC 4.1.99.17). Catalysed by phosphomethylpyrimidine synthase: AV641_20895.
Step 7: 4-Amino-2-methyl-5-(phosphooxymethyl)pyrimidine <=> 4-Amino-5-hydroxymethyl-2-methylpyrimidine diphosphate. ATP + 4-Amino-2-methyl-5-(phosphooxymethyl)pyrimidine <=> ADP + 4-Amino-5-hydroxymethyl-2-methylpyrimidine diphosphate (R04509, EC 2.7.4.7). Catalysed by hydroxymethylpyrimidine/phosphomethylpyrimidine kinase: AV641_03080.
Step 8: 4-Amino-5-hydroxymethyl-2-methylpyrimidine diphosphate + 2-(2-Carboxy-4-methylthiazol-5-yl)ethyl phosphate <=> Thiamin monophosphate. 4-Amino-5-hydroxymethyl-2-methylpyrimidine diphosphate + 2-(2-Carboxy-4-methylthiazol-5-yl)ethyl phosphate <=> Thiamin monophosphate + Diphosphate + CO2 (R10712, EC 2.5.1.3). Catalysed by thiamine-phosphate pyrophosphorylase: AV641_03075.
Step 9: Thiamin monophosphate <=> Thiamin diphosphate. ATP + Thiamin monophosphate <=> ADP + Thiamin diphosphate (R00617, EC 2.7.4.16). Catalysed by thiamine-monophosphate kinase: AV641_02790.

Valine/isoleucine biosynthesis, pyruvate => valine / 2-oxobutanoate => isoleucine (module M00019, partly present)
Step 1: Pyruvate <=> (S)-2-Acetolactate. (S)-2-Acetolactate + CO2 <=> 2 Pyruvate (R00226, EC 2.2.1.6). Catalysed by acetolactate synthase I/II/III large subunit: AV641_05905, AV641_19380; acetolactate synthase I/III small subunit: ilvH (AV641_19375).
Step 2: (S)-2-Acetolactate => 3-Hydroxy-3-methyl-2-oxobutanoic acid. Reaction R05071.
Step 3: 3-Hydroxy-3-methyl-2-oxobutanoic acid => (R)-2,3-Dihydroxy-3-methylbutanoate. Reaction R04440.
Step 4: (R)-2,3-Dihydroxy-3-methylbutanoate <=> 3-Methyl-2-oxobutanoic acid. (R)-2,3-Dihydroxy-3-methylbutanoate <=> 3-Methyl-2-oxobutanoic acid + H2O (R04441, EC 4.2.1.9). Catalysed by dihydroxy-acid dehydratase: AV641_01260.
Step 5: 3-Methyl-2-oxobutanoic acid <=> L-Valine. L-Valine + 2-Oxoglutarate <=> 3-Methyl-2-oxobutanoic acid + L-Glutamate (R01214, EC 2.6.1.42). Catalysed by branched-chain amino acid aminotransferase: AV641_21025.
Step 6: New starting compound: 2-Oxobutanoate <=> (S)-2-Aceto-2-hydroxybutanoate. Pyruvate + 2-Oxobutanoate <=> (S)-2-Aceto-2-hydroxybutanoate + CO2 (R08648, EC 2.2.1.6). Catalysed by acetolactate synthase I/II/III large subunit: AV641_05905, AV641_19380; acetolactate synthase I/III small subunit: ilvH.
Step 7: (S)-2-Aceto-2-hydroxybutanoate => (R)-3-Hydroxy-3-methyl-2-oxopentanoate. Reaction R05069.
Step 8: (R)-3-Hydroxy-3-methyl-2-oxopentanoate => (R)-2,3-Dihydroxy-3-methylpentanoate. Reaction R05068.
Step 9: (R)-2,3-Dihydroxy-3-methylpentanoate <=> (S)-3-Methyl-2-oxopentanoic acid. (R)-2,3-Dihydroxy-3-methylpentanoate <=> (S)-3-Methyl-2-oxopentanoic acid + H2O (R05070, EC 4.2.1.9). Catalysed by dihydroxy-acid dehydratase: AV641_01260.
Step 10: (S)-3-Methyl-2-oxopentanoic acid <=> L-Isoleucine. L-Isoleucine + 2-Oxoglutarate <=> (S)-3-Methyl-2-oxopentanoic acid + L-Glutamate (R02199, EC 2.6.1.42). Catalysed by branched-chain amino acid aminotransferase: AV641_21025.

Tryptophan biosynthesis, chorismate => tryptophan (module M00023, partly present)
Step 1: Chorismate <=> Anthranilate. Chorismate + Ammonia <=> Anthranilate + Pyruvate + H2O (R00985, EC 4.1.3.27). Catalysed by anthranilate synthase component I: AV641_02325; anthranilate synthase component II: AV641_02330. Alternatively: Chorismate + L-Glutamine <=> Anthranilate + Pyruvate + L-Glutamate (R00986, EC 4.1.3.27). Catalysed by anthranilate synthase component I: AV641_02325; anthranilate synthase component II: AV641_02330.
Step 2: Anthranilate <=> N-(5-Phospho-D-ribosyl)anthranilate. N-(5-Phospho-D-ribosyl)anthranilate + Diphosphate <=> Anthranilate + 5-Phospho-alpha-D-ribose 1-diphosphate (R01073, EC 2.4.2.18). Catalysed by anthranilate phosphoribosyltransferase: trpD (AV641_02335).
Step 3: N-(5-Phospho-D-ribosyl)anthranilate <=> 1-(2-Carboxyphenylamino)-1-deoxy-D-ribulose 5-phosphate (R03509, EC 5.3.1.24). Catalysed by phosphoribosylanthranilate isomerase: AV641_13505.
Step 4: 1-(2-Carboxyphenylamino)-1-deoxy-D-ribulose 5-phosphate <=> Indoleglycerol phosphate. 1-(2-Carboxyphenylamino)-1-deoxy-D-ribulose 5-phosphate <=> Indoleglycerol phosphate + CO2 + H2O (R03508, EC 4.1.1.48). Catalysed by indole-3-glycerol phosphate synthase: trpC (AV641_02340).
Step 5: Indoleglycerol phosphate <=> L-Tryptophan. L-Serine + Indoleglycerol phosphate <=> L-Tryptophan + D-Glyceraldehyde 3-phosphate + H2O (R02722, EC 4.2.1.20). Catalysed by tryptophan synthase alpha chain: trpA (AV641_00945).

De novo pyrimidine biosynthesis, glutamine (+ PRPP) => UMP (module M00051, partly present)
Step 1: L-Glutamine <=> Carbamoyl phosphate. 2 ATP + L-Glutamine + HCO3- + H2O <=> 2 ADP + Orthophosphate + L-Glutamate + Carbamoyl phosphate (R00575, EC 6.3.5.5). Catalysed by carbamoyl-phosphate synthase large subunit: carB (AV641_19605); carbamoyl-phosphate synthase small subunit: AV641_19610.
Step 2: Carbamoyl phosphate <=> N-Carbamoyl-L-aspartate. Carbamoyl phosphate + L-Aspartate <=> Orthophosphate + N-Carbamoyl-L-aspartate (R01397, EC 2.1.3.2). Catalysed by aspartate carbamoyltransferase catalytic subunit: pyrB (AV641_01460).
Step 3: N-Carbamoyl-L-aspartate <=> (S)-Dihydroorotate. (S)-Dihydroorotate + H2O <=> N-Carbamoyl-L-aspartate (R01993, EC 3.5.2.3). Catalysed by dihydroorotase: AV641_01455, AV641_05080.
Step 4: (S)-Dihydroorotate <=> Orotate. (S)-Dihydroorotate + Quinone <=> Orotate + Hydroquinone (R01868, EC 1.3.5.2). Catalysed by dihydroorotate dehydrogenase: AV641_16720.
Step 5: Orotate + 5-Phospho-alpha-D-ribose 1-diphosphate <=> Orotidine 5'-phosphate. Orotidine 5'-phosphate + Diphosphate <=> Orotate + 5-Phospho-alpha-D-ribose 1-diphosphate (R01870, EC 2.4.2.10). Catalysed by orotate phosphoribosyltransferase: pyrE (AV641_00500).
Step 6: Orotidine 5'-phosphate <=> UMP. Orotidine 5'-phosphate <=> UMP + CO2 (R00965, EC 4.1.1.23). Catalysed by orotidine-5'-phosphate decarboxylase: AV641_08290.

Gluconeogenesis, oxaloacetate => fructose-6P (module M00003, partly present)
Step 1: Oxaloacetate <=> Phosphoenolpyruvate. ATP + Oxaloacetate <=> ADP + Phosphoenolpyruvate + CO2 (R00341, EC 4.1.1.49). Catalysed by phosphoenolpyruvate carboxykinase (ATP): AV641_21475.
Step 2: Phosphoenolpyruvate <=> 2-Phospho-D-glycerate. Reaction R00658 (eno), as in step 9 of module M00001.
Step 3: 2-Phospho-D-glycerate <=> 3-Phospho-D-glycerate. Reaction R01518 (AV641_21620), as in step 8 of module M00001.
Step 4: 3-Phospho-D-glycerate <=> 3-Phospho-D-glyceroyl phosphate. Reaction R01512.
Step 5: 3-Phospho-D-glyceroyl phosphate <=> D-Glyceraldehyde 3-phosphate. Reaction R01061 (AV641_07090, gapA), as in step 6 of module M00001.
Step 6: D-Glyceraldehyde 3-phosphate <=> Glycerone phosphate. Reaction R01015 (AV641_19570), as in step 5 of module M00001.
Step 7: Glycerone phosphate + D-Glyceraldehyde 3-phosphate <=> D-Fructose 1,6-bisphosphate. Reaction R01068.
Step 8: D-Fructose 1,6-bisphosphate <=> D-Fructose 6-phosphate. D-Fructose 1,6-bisphosphate + H2O <=> D-Fructose 6-phosphate + Orthophosphate (R00762, EC 3.1.3.11). Catalysed by fructose-1,6-bisphosphatase I: AV641_21550.

UDP-MurNAc biosynthesis, Fru-6P => UDP-MurNAc (module M00995, partly present)
Step 1: D-Fructose 6-phosphate <=> D-Glucosamine 6-phosphate. L-Glutamine + D-Fructose 6-phosphate <=> L-Glutamate + D-Glucosamine 6-phosphate (R00768, EC 2.6.1.16). Catalysed by glutamine---fructose-6-phosphate transaminase (isomerizing): AV641_18305, AV641_22740.
Step 2: D-Glucosamine 6-phosphate <=> alpha-D-Glucosamine 1-phosphate. Reaction R02060.
Step 3: alpha-D-Glucosamine 1-phosphate <=> N-Acetyl-alpha-D-glucosamine 1-phosphate. Acetyl-CoA + alpha-D-Glucosamine 1-phosphate <=> CoA + N-Acetyl-alpha-D-glucosamine 1-phosphate (R05332, EC 2.3.1.157). Catalysed by bifunctional UDP-N-acetylglucosamine pyrophosphorylase / glucosamine-1-phosphate N-acetyltransferase: glmU (AV641_22750).
Step 4: N-Acetyl-alpha-D-glucosamine 1-phosphate <=> UDP-N-acetyl-alpha-D-glucosamine. UTP + N-Acetyl-alpha-D-glucosamine 1-phosphate <=> Diphosphate + UDP-N-acetyl-alpha-D-glucosamine (R00416, EC 2.7.7.23). Catalysed by bifunctional UDP-N-acetylglucosamine pyrophosphorylase / glucosamine-1-phosphate N-acetyltransferase: glmU.
Step 5: UDP-N-acetyl-alpha-D-glucosamine <=> UDP-N-acetyl-3-(1-carboxyvinyl)-D-glucosamine. Phosphoenolpyruvate + UDP-N-acetyl-alpha-D-glucosamine <=> UDP-N-acetyl-3-(1-carboxyvinyl)-D-glucosamine + Orthophosphate (R00660, EC 2.5.1.7). Catalysed by UDP-N-acetylglucosamine 1-carboxyvinyltransferase: AV641_18835.
Step 6: UDP-N-acetyl-3-(1-carboxyvinyl)-D-glucosamine <=> UDP-N-acetylmuramate. UDP-N-acetylmuramate + NAD+ <=> UDP-N-acetyl-3-(1-carboxyvinyl)-D-glucosamine + NADH + H+ (R03191, EC 1.3.1.98). Catalysed by UDP-N-acetylmuramate dehydrogenase: AV641_06545. Alternatively: UDP-N-acetylmuramate + NADP+ <=> UDP-N-acetyl-3-(1-carboxyvinyl)-D-glucosamine + NADPH + H+ (R03192, EC 1.3.1.98). Catalysed by UDP-N-acetylmuramate dehydrogenase: AV641_06545.

Glyoxylate cycle (module M00012, partly present)
Step 1: Acetyl-CoA + Oxaloacetate <=> Citrate. Reaction R00351 (gltA, AV641_06310), as in step 1 of module M00009.
Step 2: Citrate <=> cis-Aconitate. Reaction R01325 (AV641_08470, AV641_16450), as in step 2 of module M00009.
Step 3: cis-Aconitate <=> Isocitrate. Reaction R01900 (AV641_08470, AV641_16450), as in step 2 of module M00009.
Step 4: Isocitrate <=> Glyoxylate. Isocitrate <=> Succinate + Glyoxylate (R00479, EC 4.1.3.1). Catalysed by isocitrate/methylisocitrate lyase: AV641_07935.
Step 5: Acetyl-CoA + Glyoxylate <=> (S)-Malate. (S)-Malate + CoA <=> Acetyl-CoA + H2O + Glyoxylate (R00472, EC 2.3.3.9). Catalysed by malate synthase: AV641_01975.
Step 6: (S)-Malate <=> Oxaloacetate. Reaction R00342.

Pantothenate biosynthesis, valine/L-aspartate => pantothenate (module M00119, partly present)
Step 1: L-Valine <=> 3-Methyl-2-oxobutanoic acid. Reaction R01214 (AV641_21025), as in step 5 of module M00019.
Step 2: 3-Methyl-2-oxobutanoic acid <=> 2-Dehydropantoate. 5,10-Methylenetetrahydrofolate + 3-Methyl-2-oxobutanoic acid + H2O <=> Tetrahydrofolate + 2-Dehydropantoate (R01226, EC 2.1.2.11). Catalysed by 3-methyl-2-oxobutanoate hydroxymethyltransferase: panB (AV641_19480).
Step 3: 2-Dehydropantoate <=> (R)-Pantoate. (R)-Pantoate + NADP+ <=> 2-Dehydropantoate + NADPH + H+ (R02472, EC 1.1.1.169). Catalysed by 2-dehydropantoate 2-reductase: AV641_16685.
Step 4: New starting compound: L-Aspartate <=> beta-Alanine. L-Aspartate <=> beta-Alanine + CO2 (R00489, EC 4.1.1.15). Catalysed by glutamate decarboxylase: AV641_14440.
Step 5: (R)-Pantoate + beta-Alanine <=> Pantothenate. ATP + (R)-Pantoate + beta-Alanine <=> AMP + Diphosphate + Pantothenate (R02473, EC 6.3.2.1). Catalysed by pantoate--beta-alanine ligase: AV641_19485.

Purine degradation, xanthine => urea (module M00546, partly present)
Step 1: Xanthine <=> Urate. Reaction R02103 (AV641_08330, AV641_08325), as in step 7 of module M00958.
Step 2: Urate <=> 5-Hydroxyisourate. Reaction R02106 or R09514.
Step 3: 5-Hydroxyisourate <=> 5-Hydroxy-2-oxo-4-ureido-2,5-dihydro-1H-imidazole-5-carboxylate. 5-Hydroxyisourate + H2O <=> 5-Hydroxy-2-oxo-4-ureido-2,5-dihydro-1H-imidazole-5-carboxylate (R06601, EC 3.5.2.17). Catalysed by 5-hydroxyisourate hydrolase: AV641_15055, AV641_21770.
Step 4: 5-Hydroxy-2-oxo-4-ureido-2,5-dihydro-1H-imidazole-5-carboxylate <=> (S)-Allantoin. 5-Hydroxy-2-oxo-4-ureido-2,5-dihydro-1H-imidazole-5-carboxylate <=> (S)-Allantoin + CO2 (R06604, EC 4.1.1.97). Catalysed by 2-oxo-4-hydroxy-4-carboxy-5-ureidoimidazoline decarboxylase: AV641_15065.
Step 5: (S)-Allantoin <=> Allantoate. (S)-Allantoin + H2O <=> Allantoate (R02425, EC 3.5.2.5). Catalysed by allantoinase: AV641_15060.
Step 6: Allantoate <=> Urea. Allantoate + H2O <=> (S)-Ureidoglycolate + Urea (R02422, EC 3.5.3.4). Catalysed by allantoicase: AV641_15070.

Trehalose biosynthesis, D-glucose-1P => trehalose (module M00565, partly present)
Step 1: D-Glucose 1-phosphate <=> ADP-glucose. Reaction R00948.
Step 2: ADP-glucose <=> Amylose. ADP-glucose + Amylose <=> ADP + Amylose (R02421, EC 2.4.1.21). Catalysed by starch synthase: AV641_09075.
Step 3: Amylose <=> Starch (R02110, EC 2.4.1.18). Catalysed by 1,4-alpha-glucan branching enzyme: AV641_09020.
Step 4: Starch <=> Maltodextrin. Starch + n H2O <=> (n+1) Maltodextrin (R11261, EC 3.2.1.68). Catalysed by isoamylase: AV641_09050.
Step 5: Maltodextrin <=> 1-alpha-D-[(1->4)-alpha-D-Glucosyl](n-1)-alpha-D-glucopyranoside (R01824, EC 5.4.99.15). Catalysed by (1->4)-alpha-D-glucan 1-alpha-D-glucosylmutase: AV641_09060.
Step 6: 1-alpha-D-[(1->4)-alpha-D-Glucosyl](n-1)-alpha-D-glucopyranoside <=> alpha,alpha-Trehalose. 1-alpha-D-[(1->4)-alpha-D-Glucosyl](n-1)-alpha-D-glucopyranoside + H2O <=> alpha,alpha-Trehalose + Maltodextrin (R11256, EC 3.2.1.141). Catalysed by maltooligosyltrehalose trehalohydrolase: AV641_09070.

Galactonate degradation, De Ley-Doudoroff pathway, galactonate => glycerate-3P (module M00552, partly present)
Step 1: D-Galactonate <=> 2-Dehydro-3-deoxy-D-galactonate. D-Galactonate <=> 2-Dehydro-3-deoxy-D-galactonate + H2O (R03033, EC 4.2.1.6). Catalysed by galactonate dehydratase: AV641_06690.
Step 2: 2-Dehydro-3-deoxy-D-galactonate <=> 2-Dehydro-3-deoxy-6-phospho-D-galactonate. ATP + 2-Dehydro-3-deoxy-D-galactonate <=> ADP + 2-Dehydro-3-deoxy-6-phospho-D-galactonate (R03387, EC 2.7.1.58). Catalysed by 2-dehydro-3-deoxygalactonokinase: AV641_06680.
Step 3: 2-Dehydro-3-deoxy-6-phospho-D-galactonate <=> D-Glyceraldehyde 3-phosphate. 2-Dehydro-3-deoxy-6-phospho-D-galactonate <=> Pyruvate + D-Glyceraldehyde 3-phosphate (R01064, EC 4.1.2.21). Catalysed by 2-dehydro-3-deoxyphosphogalactonate aldolase: AV641_06685.
Step 4: D-Glyceraldehyde 3-phosphate <=> 3-Phospho-D-glyceroyl phosphate. Reaction R01061 (AV641_07090, gapA), as in step 6 of module M00001.
Step 5: 3-Phospho-D-glyceroyl phosphate <=> 3-Phospho-D-glycerate. Reaction R01512.

Und-P-alpha-L-Ara4N biosynthesis, UDP-Glc => UDP-L-Ara4FN => Und-P-alpha-L-Ara4N (module M00761, partly present)
Step 1: UDP-glucose <=> UDP-glucuronate. UDP-glucose + H2O + 2 NAD+ <=> UDP-glucuronate + 2 NADH + 2 H+ (R00286, EC 1.1.1.22). Catalysed by UDPglucose 6-dehydrogenase: AV641_11460.
Step 2: UDP-glucuronate <=> UDP-L-Ara4O. UDP-glucuronate + NAD+ <=> UDP-L-Ara4O + CO2 + NADH + H+ (R07658, EC 1.1.1.305). Catalysed by UDP-4-amino-4-deoxy-L-arabinose formyltransferase / UDP-glucuronic acid dehydrogenase (UDP-4-keto-hexauronic acid decarboxylating): AV641_11485.
Step 3: UDP-L-Ara4O <=> UDP-L-Ara4N. Reaction R07659.
Step 4: UDP-L-Ara4N <=> UDP-L-Ara4FN. 10-Formyltetrahydrofolate + UDP-L-Ara4N <=> Tetrahydrofolate + UDP-L-Ara4FN (R07660, EC 2.1.2.13). Catalysed by UDP-4-amino-4-deoxy-L-arabinose formyltransferase / UDP-glucuronic acid dehydrogenase (UDP-4-keto-hexauronic acid decarboxylating): AV641_11485.
Step 5: UDP-L-Ara4FN <=> Undecaprenyl phosphate alpha-L-Ara4FN. UDP-L-Ara4FN + di-trans,poly-cis-Undecaprenyl phosphate <=> Undecaprenyl phosphate alpha-L-Ara4FN + UDP (R07661, EC 2.4.2.53). Catalysed by undecaprenyl-phosphate 4-deoxy-4-formamido-L-arabinose transferase: AV641_11490.
Step 6: Undecaprenyl phosphate alpha-L-Ara4FN <=> Undecaprenyl phosphate alpha-L-Ara4N. Reaction R07662.

Fatty acid biosynthesis, initiation (module M00082, partly present)
Step 1: Acetyl-CoA <=> Malonyl-CoA. ATP + Acetyl-CoA + HCO3- <=> ADP + Orthophosphate + Malonyl-CoA (R00742, EC 6.4.1.2). Catalysed by acetyl-CoA carboxylase, biotin carboxylase subunit: AV641_20330; acetyl-CoA carboxylase carboxyl transferase subunit alpha: AV641_17860; acetyl-CoA carboxylase carboxyl transferase subunit beta: AV641_13500.
Step 2: Malonyl-CoA <=> Malonyl-[acyl-carrier protein]. Malonyl-CoA + Acyl-carrier protein <=> CoA + Malonyl-[acyl-carrier protein] (R01626, EC 2.3.1.39). Catalysed by [acyl-carrier-protein] S-malonyltransferase: AV641_06595.
Step 3: From the substrate of step 1: Acetyl-CoA <=> Acetyl-[acyl-carrier protein]. Reaction R01624.
Step 4: Acetyl-[acyl-carrier protein] + Malonyl-[acyl-carrier protein] <=> Acetoacetyl-[acp]. Reaction R04355 (AV641_15905, AV641_21180, AV641_06610, AV641_14465, AV641_21195), as in step 1 of module M00083.
- Alternative to steps 3-4: Acetyl-CoA + Malonyl-[acyl-carrier protein] <=> Acetoacetyl-[acp]. Acetyl-CoA + Malonyl-[acyl-carrier protein] <=> Acetoacetyl-[acp] + CoA + CO2 (R10707, EC 2.3.1.180). Catalysed by 3-oxoacyl-[acyl-carrier-protein] synthase III: AV641_15435.

C10-C20 isoprenoid biosynthesis, bacteria (module M00364, partly present)
Step 1: Dimethylallyl diphosphate + Isopentenyl diphosphate <=> Geranyl diphosphate. Dimethylallyl diphosphate + Isopentenyl diphosphate <=> Diphosphate + Geranyl diphosphate (R01658, EC 2.5.1.1). Catalysed by geranylgeranyl diphosphate synthase, type II: AV641_02820.
Step 2: Geranyl diphosphate + Isopentenyl diphosphate <=> trans,trans-Farnesyl diphosphate. Geranyl diphosphate + Isopentenyl diphosphate <=> Diphosphate + trans,trans-Farnesyl diphosphate (R02003, EC 2.5.1.10). Catalysed by geranylgeranyl diphosphate synthase, type II: AV641_02820.
Step 3: trans,trans-Farnesyl diphosphate + Isopentenyl diphosphate <=> Geranylgeranyl diphosphate. trans,trans-Farnesyl diphosphate + Isopentenyl diphosphate <=> Diphosphate + Geranylgeranyl diphosphate (R02061, EC 2.5.1.29). Catalysed by geranylgeranyl diphosphate synthase, type II: AV641_02820.

C1-unit interconversion, prokaryotes (module M00140, partly present)
Step 1: Tetrahydrofolate <=> 5,10-Methylenetetrahydrofolate. Reaction R00945 (glyA), as in step 4 of module M00975.
Step 2: 5,10-Methylenetetrahydrofolate <=> 5,10-Methenyltetrahydrofolate. 5,10-Methylenetetrahydrofolate + NADP+ <=> 5,10-Methenyltetrahydrofolate + NADPH (R01220, EC 1.5.1.5). Catalysed by methylenetetrahydrofolate dehydrogenase (NADP+) / methenyltetrahydrofolate cyclohydrolase: AV641_16390.
Step 3: 5,10-Methenyltetrahydrofolate <=> 10-Formyltetrahydrofolate. 5,10-Methenyltetrahydrofolate + H2O <=> 10-Formyltetrahydrofolate + H+ (R01655, EC 3.5.4.9). Catalysed by methylenetetrahydrofolate dehydrogenase (NADP+) / methenyltetrahydrofolate cyclohydrolase: AV641_16390.
Step 4: 10-Formyltetrahydrofolate <=> Tetrahydrofolate. Reaction R00943.

Isoleucine biosynthesis, pyruvate => 2-oxobutanoate (module M00535, partly present)
Step 1: Pyruvate <=> (R)-2-Methylmalate. Reaction R07399.
Step 2: (R)-2-Methylmalate <=> 2-Methylmaleate. (R)-2-Methylmalate <=> 2-Methylmaleate + H2O (R03896, EC 4.2.1.35). Catalysed by 3-isopropylmalate/(R)-2-methylmalate dehydratase large subunit: AV641_13545; 3-isopropylmalate/(R)-2-methylmalate dehydratase small subunit: AV641_13540.
Step 3: 2-Methylmaleate <=> D-erythro-3-Methylmalate. 2-Methylmaleate + H2O <=> D-erythro-3-Methylmalate (R03898, EC 4.2.1.35). Catalysed by 3-isopropylmalate/(R)-2-methylmalate dehydratase large subunit: AV641_13545; 3-isopropylmalate/(R)-2-methylmalate dehydratase small subunit: AV641_13540.
Step 4: D-erythro-3-Methylmalate <=> 2-Oxobutanoate. 2-Oxobutanoate + CO2 + NADH + H+ <=> D-erythro-3-Methylmalate + NAD+ (R00994, EC 1.1.1.85). Catalysed by 3-isopropylmalate dehydrogenase: AV641_13530.

Galacturonate degradation, bacteria, galacturonate => pyruvate + glyceraldehyde-3P (module M00631, partly present)
Step 1: D-Galacturonate <=> D-Tagaturonate. Reaction R01983.
Step 2: D-Tagaturonate <=> D-Altronate. D-Altronate + NAD+ <=> D-Tagaturonate + NADH + H+ (R02555, EC 1.1.1.58). Catalysed by tagaturonate reductase: AV641_04455.
Step 3: D-Altronate <=> 2-Dehydro-3-deoxy-D-gluconate. Reaction R01540.
Step 4: 2-Dehydro-3-deoxy-D-gluconate <=> 2-Dehydro-3-deoxy-6-phospho-D-gluconate. ATP + 2-Dehydro-3-deoxy-D-gluconate <=> ADP + 2-Dehydro-3-deoxy-6-phospho-D-gluconate (R01541, EC 2.7.1.45). Catalysed by 2-dehydro-3-deoxygluconokinase: AV641_04465.
Step 5: 2-Dehydro-3-deoxy-6-phospho-D-gluconate <=> Pyruvate + D-Glyceraldehyde 3-phosphate. Reaction R05605 (AV641_17430), as in step 4 of module M00008.

Hydroxyproline degradation, trans-4-hydroxy-L-proline => 2-oxoglutarate (module M00948, partly present)
Step 1: Hydroxyproline <=> cis-4-Hydroxy-D-proline (R03296, EC 5.1.1.8). Catalysed by 4-hydroxyproline epimerase: AV641_19725.
Step 2: cis-4-Hydroxy-D-proline <=> 1-Pyrroline-4-hydroxy-2-carboxylate. Reaction R11428.
Step 3: 1-Pyrroline-4-hydroxy-2-carboxylate <=> 2,5-Dioxopentanoate. 1-Pyrroline-4-hydroxy-2-carboxylate + H2O <=> 2,5-Dioxopentanoate + Ammonia (R02280, EC 3.5.4.22). Catalysed by 1-pyrroline-4-hydroxy-2-carboxylate deaminase: AV641_19730.
Step 4: 2,5-Dioxopentanoate <=> 2-Oxoglutarate. 2,5-Dioxopentanoate + NADP+ + H2O <=> 2-Oxoglutarate + NADPH + H+ (R00264, EC 1.2.1.26, 1.2.1.3). Catalysed by aldehyde dehydrogenase (NAD+): AV641_11060; 2,5-dioxopentanoate dehydrogenase: AV641_08905, AV641_14075, AV641_19735.

Guanine ribonucleotide degradation, GMP => Urate (module M00959, partly present)
Step 1: GMP <=> Guanosine. GMP + H2O <=> Guanosine + Orthophosphate (R01227, EC 3.1.3.5, 3.1.3.-). Catalysed by 5'-nucleotidase: AV641_07565; 5'/3'-nucleotidase: AV641_17805; GMP/IMP 5'-nucleotidase: AV641_21925.
Step 2: Guanosine <=> Guanine. Guanosine + Orthophosphate <=> Guanine + alpha-D-Ribose 1-phosphate (R02147, EC 2.4.2.1). Catalysed by purine-nucleoside/S-methyl-5'-thioadenosine phosphorylase / adenosine deaminase: AV641_03695; purine/pyrimidine-nucleoside phosphorylase: AV641_08505.
Step 3: Guanine <=> Xanthine. Reaction R01676.
Step 4: Xanthine <=> Urate. Reaction R02103 (AV641_08330, AV641_08325), as in step 7 of module M00958.

Thiamine salvage pathway, HMP/HET => TMP (module M00899, partly present)
Step 1: 5-(2-Hydroxyethyl)-4-methylthiazole <=> 4-Methyl-5-(2-phosphooxyethyl)thiazole. Reaction R04448.
Step 2: New starting compound: 4-Amino-5-hydroxymethyl-2-methylpyrimidine <=> 4-Amino-2-methyl-5-(phosphooxymethyl)pyrimidine. ATP + 4-Amino-5-hydroxymethyl-2-methylpyrimidine <=> ADP + 4-Amino-2-methyl-5-(phosphooxymethyl)pyrimidine (R03471, EC 2.7.1.49). Catalysed by hydroxymethylpyrimidine/phosphomethylpyrimidine kinase: AV641_03080.
Step 3: 4-Amino-2-methyl-5-(phosphooxymethyl)pyrimidine <=> 4-Amino-5-hydroxymethyl-2-methylpyrimidine diphosphate. Reaction R04509 (AV641_03080), as in step 7 of module M00895.
Step 4: 4-Amino-5-hydroxymethyl-2-methylpyrimidine diphosphate + 4-Methyl-5-(2-phosphooxyethyl)thiazole <=> Thiamin monophosphate. 4-Amino-5-hydroxymethyl-2-methylpyrimidine diphosphate + 4-Methyl-5-(2-phosphooxyethyl)thiazole <=> Diphosphate + Thiamin monophosphate (R03223, EC 2.5.1.3). Catalysed by thiamine-phosphate pyrophosphorylase: AV641_03075.

Methionine degradation (module M00035, partly present)
Step 1: L-Methionine <=> S-Adenosyl-L-methionine. Orthophosphate + Diphosphate + S-Adenosyl-L-methionine <=> ATP + L-Methionine + H2O (R00177, EC 2.5.1.6). Catalysed by S-adenosylmethionine synthetase: AV641_01650.
Step 2: S-Adenosyl-L-methionine <=> S-Adenosyl-L-homocysteine. Reaction R04858.
Step 3: S-Adenosyl-L-homocysteine <=> L-Homocysteine. S-Adenosyl-L-homocysteine + H2O <=> Adenosine + L-Homocysteine (R00192, EC 3.13.2.1). Catalysed by adenosylhomocysteinase: AV641_01535.
Step 4: L-Serine + L-Homocysteine <=> L-Cystathionine. Reaction R01290.

Polyamine biosynthesis, arginine => agmatine => putrescine => spermidine (module M00133, partly present)
Step 1: L-Arginine <=> Agmatine. L-Arginine <=> Agmatine + CO2 (R00566, EC 4.1.1.19). Catalysed by arginine decarboxylase: AV641_20290.
Step 2: Agmatine <=> Putrescine. Agmatine + H2O <=> Putrescine + Urea (R01157, EC 3.5.3.11). Catalysed by agmatinase: AV641_17720.
Step 3: New starting compound: S-Adenosyl-L-methionine <=> S-Adenosylmethioninamine. Reaction R00178.
Step 4: S-Adenosylmethioninamine + Putrescine <=> Spermidine. Reaction R01920.

Galactose degradation, Leloir pathway, galactose => alpha-D-glucose-1P (module M00632, partly present)
Step 1: D-Galactose <=> alpha-D-Galactose (R10619, EC 5.1.3.3). Catalysed by aldose 1-epimerase: AV641_07815.
Step 2: alpha-D-Galactose <=> alpha-D-Galactose 1-phosphate. Reaction R01092.
Step 3: alpha-D-Galactose 1-phosphate + UDP-glucose <=> UDP-alpha-D-galactose + D-Glucose 1-phosphate. Reaction R00955.
Step 4: UDP-alpha-D-galactose <=> UDP-glucose. UDP-glucose <=> UDP-alpha-D-galactose (R00291, EC 5.1.3.2). Catalysed by UDP-glucose 4-epimerase: AV641_02710.

Glycogen degradation, glycogen => glucose-6P (module M00855, partly present)
Step 1: Starch <=> D-Glucose 1-phosphate. Starch + Orthophosphate <=> Amylose + D-Glucose 1-phosphate (R02111, EC 2.4.1.1). Catalysed by glycogen phosphorylase: AV641_21555; 4-alpha-glucanotransferase: AV641_09065.
Step 2: D-Glucose 1-phosphate <=> D-Glucose 6-phosphate (R08639, EC 5.4.2.2). Catalysed by phosphoglucomutase: AV641_12205; phosphomannomutase / phosphoglucomutase: AV641_00490.

GDP-DDmanHep biosynthesis, sedoheptulose-7P => GDP-DDmanHep (module M01028, partly present)
Step 1: Sedoheptulose 7-phosphate <=> D-glycero-alpha-D-manno-Heptose 7-phosphate (R09769, EC 5.3.1.28). Catalysed by D-sedoheptulose 7-phosphate isomerase: AV641_04125.
Step 2: D-glycero-alpha-D-manno-Heptose 7-phosphate <=> D-glycero-alpha-D-manno-Heptose 1,7-bisphosphate. Reaction R09770.
